Metabolic pathways - Chryseobacterium wangxinyae
KEGG pathway cwg01100
Organism: Chryseobacterium wangxinyae (Prokaryotes > Bacteria > Bacteroidota > Chryseobacterium)
The steps and any description are KEGG's general ones. This genome's genes are matched to them by orthology.
Only part of this genome's gene assignments is listed here.
Class: Pathway map

C10-C20 isoprenoid biosynthesis, bacteria (module M00364, partly present):
1) Dimethylallyl diphosphate + Isopentenyl diphosphate <=> Geranyl diphosphate. Dimethylallyl diphosphate + Isopentenyl diphosphate <=> Diphosphate + Geranyl diphosphate (R01658, EC 2.5.1.1). Catalysed by geranylgeranyl diphosphate synthase, type II: PGH12_07415.
2) Geranyl diphosphate + Isopentenyl diphosphate <=> trans,trans-Farnesyl diphosphate. Geranyl diphosphate + Isopentenyl diphosphate <=> Diphosphate + trans,trans-Farnesyl diphosphate (R02003, EC 2.5.1.10). Catalysed by geranylgeranyl diphosphate synthase, type II: PGH12_07415.
3) trans,trans-Farnesyl diphosphate + Isopentenyl diphosphate <=> Geranylgeranyl diphosphate. trans,trans-Farnesyl diphosphate + Isopentenyl diphosphate <=> Diphosphate + Geranylgeranyl diphosphate (R02061, EC 2.5.1.29). Catalysed by geranylgeranyl diphosphate synthase, type II: PGH12_07415.

Glycine cleavage system (module M00621, partly present):
1) Glycine + Lipoylprotein <=> [Protein]-S8-aminomethyldihydrolipoyllysine + CO2. Reaction R03425.
2) [Protein]-S8-aminomethyldihydrolipoyllysine + Tetrahydrofolate <=> Dihydrolipoylprotein + 5,10-Methylenetetrahydrofolate + Ammonia (R04125, EC 2.1.2.10). Catalysed by glycine cleavage system T protein (aminomethyltransferase): gcvT (PGH12_18980).
3) Dihydrolipoylprotein <=> Lipoylprotein. Dihydrolipoylprotein + NAD+ <=> Lipoylprotein + NADH + H+ (R03815, EC 1.8.1.4). Catalysed by dihydrolipoyl dehydrogenase: lpdA (PGH12_04395), lpdA (PGH12_05880).
4) From the substrate of step 2: Glycine + Tetrahydrofolate <=> Ammonia + 5,10-Methylenetetrahydrofolate. Glycine + Tetrahydrofolate + NAD+ <=> 5,10-Methylenetetrahydrofolate + Ammonia + CO2 + NADH + H+ (R01221, EC 1.4.1.27). Catalysed by dihydrolipoyl dehydrogenase: lpdA; glycine cleavage system T protein (aminomethyltransferase): gcvT.

Methionine degradation (module M00035, partly present):
1) L-Methionine <=> S-Adenosyl-L-methionine. Orthophosphate + Diphosphate + S-Adenosyl-L-methionine <=> ATP + L-Methionine + H2O (R00177, EC 2.5.1.6). Catalysed by S-adenosylmethionine synthetase: metK (PGH12_11575).
2) S-Adenosyl-L-methionine <=> S-Adenosyl-L-homocysteine. Reaction R04858.
3) S-Adenosyl-L-homocysteine <=> L-Homocysteine. S-Adenosyl-L-homocysteine + H2O <=> Adenosine + L-Homocysteine (R00192, EC 3.13.2.1). Catalysed by adenosylhomocysteinase: ahcY (PGH12_17525).
4) L-Serine + L-Homocysteine <=> L-Cystathionine. Reaction R01290.

Pentose phosphate pathway, oxidative phase, glucose-6P => ribulose-5P (module M00006, partly present):
1) beta-D-Glucose 6-phosphate <=> D-Glucono-1,5-lactone 6-phosphate. Reaction R02736 or R10907.
2) D-Glucono-1,5-lactone 6-phosphate <=> 6-Phospho-D-gluconate. Reaction R02035.
3) 6-Phospho-D-gluconate <=> D-Ribulose 5-phosphate. 6-Phospho-D-gluconate + NADP+ <=> D-Ribulose 5-phosphate + CO2 + NADPH + H+ (R01528, EC 1.1.1.44). Catalysed by 6-phosphogluconate dehydrogenase: gndA (PGH12_02205). Alternatively: 6-Phospho-D-gluconate + NAD+ <=> D-Ribulose 5-phosphate + CO2 + NADH + H+ (R10221, EC 1.1.1.343). Catalysed by 6-phosphogluconate dehydrogenase: gndA.

Further reactions:
Acetyl-CoA <=> Malonyl-CoA. ATP + Acetyl-CoA + HCO3- <=> ADP + Orthophosphate + Malonyl-CoA (R00742, EC 6.4.1.2). Catalysed by acetyl-CoA carboxylase, biotin carboxylase subunit: accC (PGH12_10345).
Fumarate <=> (S)-Malate. (S)-Malate <=> Fumarate + H2O (R01082, EC 4.2.1.2). Catalysed by fumarate hydratase, class II: fumC (PGH12_11940).
Succinate <=> Succinyl-CoA. ATP + Succinate + CoA <=> ADP + Orthophosphate + Succinyl-CoA (R00405, EC 6.2.1.5). Catalysed by succinyl-CoA synthetase alpha subunit: sucD (PGH12_08030).
6-(Hydroxymethyl)-7,8-dihydropterin <=> 6-Hydroxymethyl-7,8-dihydropterin diphosphate. ATP + 6-(Hydroxymethyl)-7,8-dihydropterin <=> AMP + 6-Hydroxymethyl-7,8-dihydropterin diphosphate (R03503, EC 2.7.6.3). Catalysed by 2-amino-4-hydroxy-6-hydroxymethyldihydropteridine diphosphokinase: folK (PGH12_08920).
6-(Hydroxymethyl)-7,8-dihydropterin <=> Dihydropteroate. 6-(Hydroxymethyl)-7,8-dihydropterin + 4-Aminobenzoate <=> Dihydropteroate + H2O (R03066, EC 2.5.1.15). Catalysed by dihydropteroate synthase: folP (PGH12_18180).
6-Hydroxymethyl-7,8-dihydropterin diphosphate <=> Dihydropteroate. 6-Hydroxymethyl-7,8-dihydropterin diphosphate + 4-Aminobenzoate <=> Diphosphate + Dihydropteroate (R03067, EC 2.5.1.15). Catalysed by dihydropteroate synthase: folP.
2-(Formamido)-N1-(5'-phosphoribosyl)acetamidine <=> Aminoimidazole ribotide. ATP + 2-(Formamido)-N1-(5'-phosphoribosyl)acetamidine <=> ADP + Orthophosphate + Aminoimidazole ribotide (R04208, EC 6.3.3.1). Catalysed by phosphoribosylformylglycinamidine cyclo-ligase: purM (PGH12_00140).
Phosphoenolpyruvate <=> Pyruvate. ATP + Pyruvate <=> ADP + Phosphoenolpyruvate (R00200, EC 2.7.1.40). Catalysed by pyruvate kinase: pyk (PGH12_09945).
UDP-2,3-bis(3-hydroxytetradecanoyl)glucosamine + Lipid X <=> Lipid A disaccharide. UDP-2,3-bis(3-hydroxytetradecanoyl)glucosamine + Lipid X <=> UDP + Lipid A disaccharide (R04606, EC 2.4.1.182). Catalysed by lipid-A-disaccharide synthase: lpxB (PGH12_10050).
Lipid A disaccharide <=> 2,3,2'3'-Tetrakis(3-hydroxytetradecanoyl)-D-glucosaminyl-1,6-beta-D-glucosamine 1,4'-bisphosphate. ATP + Lipid A disaccharide <=> ADP + 2,3,2'3'-Tetrakis(3-hydroxytetradecanoyl)-D-glucosaminyl-1,6-beta-D-glucosamine 1,4'-bisphosphate (R04657, EC 2.7.1.130). Catalysed by tetraacyldisaccharide 4'-kinase: lpxK (PGH12_09630).
L-Glutamate <=> L-Glutamyl-tRNA(Glu). tRNA(Glu) + L-Glutamate + ATP <=> L-Glutamyl-tRNA(Glu) + Diphosphate + AMP (R05578, EC 6.1.1.17). Catalysed by glutamyl-tRNA synthetase: gltX (PGH12_10400).
L-Glutamyl-tRNA(Glu) <=> (S)-4-Amino-5-oxopentanoate. L-Glutamyl-tRNA(Glu) + NADPH + H+ <=> (S)-4-Amino-5-oxopentanoate + tRNA(Glu) + NADP+ (R04109, EC 1.2.1.70). Catalysed by glutamyl-tRNA reductase: hemA (PGH12_13340).
GTP <=> 2,5-Diamino-6-(5-phospho-D-ribosylamino)pyrimidin-4(3H)-one. GTP + 4 H2O <=> Formate + 2,5-Diamino-6-(5-phospho-D-ribosylamino)pyrimidin-4(3H)-one + 2 Orthophosphate (R00425, EC 3.5.4.25). Catalysed by 3,4-dihydroxy 2-butanone 4-phosphate synthase / GTP cyclohydrolase II: ribB (PGH12_08945).
D-Ribulose 5-phosphate <=> L-3,4-Dihydroxybutan-2-one 4-phosphate. D-Ribulose 5-phosphate <=> L-3,4-Dihydroxybutan-2-one 4-phosphate + Formate (R07281, EC 4.1.99.12). Catalysed by 3,4-dihydroxy 2-butanone 4-phosphate synthase / GTP cyclohydrolase II: ribB.
Thiamin monophosphate <=> Thiamin diphosphate. ATP + Thiamin monophosphate <=> ADP + Thiamin diphosphate (R00617, EC 2.7.4.16). Catalysed by thiamine-monophosphate kinase: thiL (PGH12_12980).
(2S,4S)-4-Hydroxy-2,3,4,5-tetrahydrodipicolinate <=> 2,3,4,5-Tetrahydrodipicolinate. 2,3,4,5-Tetrahydrodipicolinate + NAD+ + H2O <=> (2S,4S)-4-Hydroxy-2,3,4,5-tetrahydrodipicolinate + NADH + H+ (R04198, EC 1.17.1.8). Catalysed by 4-hydroxy-tetrahydrodipicolinate reductase: dapB (PGH12_01150), dapB (PGH12_07330).
(2S,4S)-4-Hydroxy-2,3,4,5-tetrahydrodipicolinate <=> 2,3,4,5-Tetrahydrodipicolinate. 2,3,4,5-Tetrahydrodipicolinate + NADP+ + H2O <=> (2S,4S)-4-Hydroxy-2,3,4,5-tetrahydrodipicolinate + NADPH + H+ (R04199, EC 1.17.1.8). Catalysed by 4-hydroxy-tetrahydrodipicolinate reductase: dapB.
LL-2,6-Diaminoheptanedioate <=> meso-2,6-Diaminoheptanedioate (R02735, EC 5.1.1.7). Catalysed by diaminopimelate epimerase: dapF (PGH12_00240).
3,4-Dihydroxy-L-phenylalanine <=> 4,5-seco-Dopa. 3,4-Dihydroxy-L-phenylalanine + Oxygen <=> 4,5-seco-Dopa (R08836, EC 1.13.11.-). Catalysed by 4,5-DOPA dioxygenase extradiol: ygiD (PGH12_15325).
Enzyme N6-(dihydrolipoyl)lysine <=> Enzyme N6-(lipoyl)lysine. Enzyme N6-(dihydrolipoyl)lysine + NAD+ <=> Enzyme N6-(lipoyl)lysine + NADH + H+ (R07618, EC 1.8.1.4). Catalysed by dihydrolipoyl dehydrogenase: lpdA.
Anthraniloyl-CoA <=> 2-Methylquinolin-4-ol. Anthraniloyl-CoA + 2 Malonyl-CoA <=> 2-Methylquinolin-4-ol + 3 CO2 + 3 CoA (R12049, EC 2.3.1.-). Catalysed by acyl carrier protein: PGH12_09925.
2-Dehydro-3-deoxy-D-arabino-heptonate 7-phosphate <=> 3-Dehydroquinate. 2-Dehydro-3-deoxy-D-arabino-heptonate 7-phosphate <=> 3-Dehydroquinate + Orthophosphate (R03083, EC 4.2.3.4). Catalysed by 3-dehydroquinate synthase: aroB (PGH12_03395).
Acetate <=> Acetyl-CoA. ATP + Acetate + CoA <=> AMP + Diphosphate + Acetyl-CoA (R00235, EC 6.2.1.1). Catalysed by acetyl-CoA synthetase: acs (PGH12_00365).
Hypoxanthine <=> Xanthine. Hypoxanthine + NAD+ + H2O <=> Xanthine + NADH + H+ (R01768, EC 1.17.1.4). Catalysed by xanthine dehydrogenase YagT iron-sulfur-binding subunit: PGH12_00510.
Xanthine <=> Urate. Xanthine + NAD+ + H2O <=> Urate + NADH + H+ (R02103, EC 1.17.1.4). Catalysed by xanthine dehydrogenase YagT iron-sulfur-binding subunit: PGH12_00510.
Xanthosine 5'-phosphate <=> GMP. ATP + Xanthosine 5'-phosphate + Ammonia <=> AMP + Diphosphate + GMP (R01230, EC 6.3.5.2). Catalysed by GMP synthase (glutamine-hydrolysing): guaA (PGH12_00160).
Xanthosine 5'-phosphate <=> GMP. ATP + Xanthosine 5'-phosphate + L-Glutamine + H2O <=> AMP + Diphosphate + GMP + L-Glutamate (R01231, EC 6.3.5.2). Catalysed by GMP synthase (glutamine-hydrolysing): guaA.
Sulfate <=> Adenylyl sulfate. ATP + Sulfate <=> Diphosphate + Adenylyl sulfate (R00529, EC 2.7.7.4). Catalysed by sulfate adenylyltransferase subunit 2: cysD (PGH12_18695).
UDP-alpha-D-galactose <=> UDP-glucose. UDP-glucose <=> UDP-alpha-D-galactose (R00291, EC 5.1.3.2). Catalysed by UDP-glucose 4-epimerase: galE (PGH12_00220).
Ubiquinone + NADH + H+ => Ubiquinol + NAD+. Ubiquinone + NADH + H+ + 4 H+ <=> Ubiquinol + NAD+ + 4 H+ (R11945, EC 7.1.1.2). Catalysed by NADH-quinone oxidoreductase subunit F: nuoF (PGH12_15600); NADH-quinone oxidoreductase subunit H: nuoH (PGH12_15580); NADH-quinone oxidoreductase subunit L: nuoL (PGH12_15560).
2-Oxoadipate <=> Glutaryl-CoA. 2-Oxoadipate + CoA + NAD+ <=> Glutaryl-CoA + CO2 + NADH + H+ (R01933, EC 1.2.1.-). Catalysed by dihydrolipoyl dehydrogenase: lpdA.
Fumarate <=> L-Aspartate. L-Aspartate <=> Fumarate + Ammonia (R00490, EC 4.3.1.1). Catalysed by aspartate ammonia-lyase: aspA (PGH12_07460).
Acetate <=> Acetyl adenylate. ATP + Acetate <=> Diphosphate + Acetyl adenylate (R00316, EC 6.2.1.1). Catalysed by acetyl-CoA synthetase: acs.
Acetyl adenylate <=> Acetyl-CoA. Acetyl adenylate + CoA <=> AMP + Acetyl-CoA (R00236, EC 6.2.1.1). Catalysed by acetyl-CoA synthetase: acs.
Pyruvate <=> Acetyl-CoA. Pyruvate + CoA + NAD+ <=> Acetyl-CoA + CO2 + NADH + H+ (R00209, EC 1.2.1.104). Catalysed by dihydrolipoyl dehydrogenase: lpdA.
Phosphoenolpyruvate <=> Pyruvate. Nucleoside triphosphate + Pyruvate <=> NDP + Phosphoenolpyruvate (R02320, EC 2.7.1.40). Catalysed by pyruvate kinase: pyk.
2-Oxoglutarate <=> Succinyl-CoA. 2-Oxoglutarate + CoA + NAD+ <=> Succinyl-CoA + CO2 + NADH + H+ (R08549, EC 1.2.1.105). Catalysed by dihydrolipoyl dehydrogenase: lpdA.
Itaconate <=> Itaconyl-CoA. ATP + Itaconate + CoA <=> ADP + Orthophosphate + Itaconyl-CoA (R02404, EC 6.2.1.5). Catalysed by succinyl-CoA synthetase alpha subunit: sucD.
GDP <=> GTP. GTP + Pyruvate <=> GDP + Phosphoenolpyruvate (R00430, EC 2.7.1.40). Catalysed by pyruvate kinase: pyk.
Guanine <=> GMP. GMP + Diphosphate <=> Guanine + 5-Phospho-alpha-D-ribose 1-diphosphate (R01229, EC 2.4.2.8). Catalysed by hypoxanthine phosphoribosyltransferase: hpt (PGH12_07370).
Xanthine <=> Xanthosine 5'-phosphate. Xanthosine 5'-phosphate + Diphosphate <=> Xanthine + 5-Phospho-alpha-D-ribose 1-diphosphate (R02142, EC 2.4.2.8). Catalysed by hypoxanthine phosphoribosyltransferase: hpt.
dATP <=> dADP. dATP + Pyruvate <=> dADP + Phosphoenolpyruvate (R01138, EC 2.7.1.40). Catalysed by pyruvate kinase: pyk.
IMP <=> Hypoxanthine. IMP + Diphosphate <=> Hypoxanthine + 5-Phospho-alpha-D-ribose 1-diphosphate (R01132, EC 2.4.2.8). Catalysed by hypoxanthine phosphoribosyltransferase: hpt.
CMP <=> Cytidine. ATP + Cytidine <=> ADP + CMP (R00513, EC 2.7.1.48). Catalysed by uridine kinase: udk (PGH12_04075).
CMP <=> Cytidine. UTP + Cytidine <=> UDP + CMP (R00516). Catalysed by uridine kinase: udk.
CMP <=> Cytidine. GTP + Cytidine <=> GDP + CMP (R00517, EC 2.7.1.48). Catalysed by uridine kinase: udk.
CMP <=> Cytidine. dATP + Cytidine <=> dADP + CMP (R01548). Catalysed by uridine kinase: udk.
CMP <=> Cytidine. dGTP + Cytidine <=> dGDP + CMP (R02091). Catalysed by uridine kinase: udk.
CMP <=> Cytidine. dCTP + Cytidine <=> dCDP + CMP (R02371). Catalysed by uridine kinase: udk.
CMP <=> Cytidine. dUTP + Cytidine <=> dUDP + CMP (R02372). Catalysed by uridine kinase: udk.
UMP <=> Uridine. UTP + Uridine <=> UDP + UMP (R00967). Catalysed by uridine kinase: udk.
UMP <=> Uridine. GTP + Uridine <=> GDP + UMP (R00968, EC 2.7.1.48). Catalysed by uridine kinase: udk.
UMP <=> Uridine. ITP + Uridine <=> IDP + UMP (R00970). Catalysed by uridine kinase: udk.
UMP <=> Uridine. dGTP + Uridine <=> dGDP + UMP (R01880). Catalysed by uridine kinase: udk.
UMP <=> Uridine. dTTP + Uridine <=> dTDP + UMP (R02097). Catalysed by uridine kinase: udk.
UMP <=> Uridine. dCTP + Uridine <=> dCDP + UMP (R02327). Catalysed by uridine kinase: udk.
UMP <=> Uridine. dUTP + Uridine <=> dUDP + UMP (R02332). Catalysed by uridine kinase: udk.
dGDP <=> dGTP. dGTP + Pyruvate <=> dGDP + Phosphoenolpyruvate (R01858, EC 2.7.1.40). Catalysed by pyruvate kinase: pyk.
Propanoate <=> Propanoyl-CoA. ATP + Propanoate + CoA <=> AMP + Diphosphate + Propanoyl-CoA (R00925, EC 6.2.1.1). Catalysed by acetyl-CoA synthetase: acs.

Other genes on the map:
atpA (PGH12_04095): F-type H+/Na+-transporting ATPase subunit alpha [K02111; EC 7.1.2.2, 7.2.2.1]
atpD (PGH12_03755): F-type H+/Na+-transporting ATPase subunit beta [K02112; EC 7.1.2.2, 7.2.2.1]

Modules complete in this genome:
De novo purine biosynthesis, PRPP + glutamine => IMP (M00048)
UDP-Galf biosynthesis, UDP-Glc => UDP-Galf (M01004)
